AGORA 1.03 Lactobacillus rhamnosus GG, ATCC 53103: Valine, leucine, and isoleucine metabolism
Organism: Lactobacillus rhamnosus GG, ATCC 53103
12 reactions and 7 genes.

- (S)-2-Acetolactate + Thiamine diphosphate <-> Hydroxy ethyl Thiamin diphosphate + pyruvate in the cytosol. 2-Acetolactate pyruvate-lyase (carboxylating) (EC 2.2.1.6), encoded by 568703.33.peg.1904.
- H+ + pyruvate + Thiamine diphosphate -> CO2 + Hydroxy ethyl Thiamin diphosphate in the cytosol. pyruvatethiamin diphosphate acetaldehydetransferase, encoded by 568703.33.peg.1904 or (568703.33.peg.1317 and 568703.33.peg.1316).
- 2-Oxoglutarate + L-isoleucine <-> 3-methyl-2-oxopentanoate + L-glutamate(1-) in the cytosol. Isoleucine Transaminase (EC 2.6.1.42), encoded by 568703.33.peg.2039.
- 3-methyl-2-oxopentanoate + CoA + NAD+ -> 2-methylbutanoyl-CoA(4-) + CO2 + NADH in the cytosol. 2-oxoisovalerate dehydrogenase (acylating; 3-methyl-2-oxopentanoate) (EC 1.2.1, 1.2.1.25), no gene assigned.
- 2-Oxoglutarate + L-leucine <-> 4-methyl-2-oxopentanoate + L-glutamate(1-) in the cytosol. Leucine Transaminase (EC 2.6.1.42, 2.6.1.6, 2.6.1.67), encoded by 568703.30.peg.2036.
- 4-methyl-2-oxopentanoate + CoA + NAD+ <-> CO2 + Isovaleryl-CoA + NADH in the cytosol. 2-oxoisovalerate dehydrogenase (acylating; 4-methyl-2-oxopentaoate) (EC 1.2.1, 1.2.1.25), no gene assigned.
- 2-Oxoglutarate + L-valine <-> 3-methyl-2-oxobutanoate + L-glutamate(1-) in the cytosol. Valine Transaminase (EC 2.6.1.42, 2.6.1.6), encoded by 568703.33.peg.2039.
- 3-methyl-2-oxobutanoate + CoA + NAD+ -> CO2 + isobutyryl-CoA(4-) + NADH in the cytosol. 2-oxoisovalerate dehydrogenase (acylating; 3-methyl-2-oxobutanoate) (EC 1.2.1.25), no gene assigned.
- S-Acetyldihydrolipoamide + Thiamine diphosphate -> Hydroxy ethyl Thiamin diphosphate + lipoamide in the cytosol. Lipoamide synthase, encoded by 568703.33.peg.1317 and 568703.33.peg.1316.
- 2-methylacetoacetyl-CoA(4-) + CoA -> Acetyl-CoA + Propanoyl-CoA in the cytosol. 2-Methylacetyl-CoA thiolase (EC 2.3.1.16, 2.3.1.9), encoded by 568703.33.peg.1847.
- 2-methyl-3-oxopropanoate + CoA + NAD+ -> CO2 + NADH + Propanoyl-CoA in the cytosol. methylmalonate-semialdehyde dehydrogenase (EC 1.2.1.27), encoded by 568703.33.peg.268.
- CoA + 3-oxopropanoate + NAD+ -> Acetyl-CoA + CO2 + NADH in the cytosol. methylmalonate-semialdehyde dehydrogenase (malonic semialdehyde) (EC 1.2.1, 1.2.1.18, 1.2.1.27), encoded by 568703.33.peg.268.

Genes: 568703.33.peg.1904, 568703.33.peg.1317, 568703.33.peg.1316, 568703.33.peg.2039, 568703.30.peg.2036, 568703.33.peg.1847, 568703.33.peg.268